C_acetobutylicum (DriesClose/Validation-PaRMMoSaHN): L-isoleucine biosynthesis III
Organism: an organism or community that the file does not name
21 reactions and 8 genes.

1. L-Leucine:2-oxoglutarate aminotransferase (rxn00806_c0), EC 2.6.1.42
   2-Oxoglutarate + L-Leucine ⇌ L-Glutamate + 4MOP  (cytosol)
   Genes: BCPNCO_07695

2. L-Valine:2-oxoglutarate aminotransferase (rxn00903_c0), EC 2.6.1.42
   2-Oxoglutarate + L-Valine ⇌ L-Glutamate + 3-Methyl-2-oxobutanoate  (cytosol)
   Genes: BCPNCO_07695

3. L-Isoleucine:2-oxoglutarate aminotransferase (rxn01575_c0), EC 2.6.1.42
   2-Oxoglutarate + L-Isoleucine ⇌ L-Glutamate + 3MOP  (cytosol)
   Genes: BCPNCO_07695

4. (R)-2,3-Dihydroxy-3-methylbutanoate:NADP+ oxidoreductase (isomerizing) (rxn15466_c0), EC 1.1.1.86, 1.1.1.89
   NADP + (2R)-2,3-dihydroxy-3-methylbutanoate ⇌ H+ + NADPH + (2S)-2-hydroxy-2-methyl-3-oxobutanoate  (cytosol)
   Genes: BCPNCO_00510

5. (S)-2-Acetolactate pyruvate-lyase (carboxylating) (rxn15491_c0), EC 2.2.1.6, 4.1.3.18
   TPP + (2S)-2-hydroxy-2-methyl-3-oxobutanoate ⇌ Pyruvate + 2-Hydroxyethyl-ThPP  (cytosol)
   Genes: (BCPNCO_16165 or BCPNCO_18665) and BCPNCO_16195

6. pyruvate:pyruvate acetaldehydetransferase (decarboxylating) (rxn00003_c0), EC 2.2.1.6, 4.1.3.18
   H+ + 2 Pyruvate → CO2 + ALCTT  (cytosol)
   Genes: (BCPNCO_16165 or BCPNCO_18665) and BCPNCO_16195

7. 2-Acetolactate pyruvate-lyase (carboxylating) (rxn02185_c0), EC 2.2.1.6, 4.1.3.18
   ALCTT + TPP ⇌ Pyruvate + 2-Hydroxyethyl-ThPP  (cytosol)
   Genes: (BCPNCO_16165 or BCPNCO_18665) and BCPNCO_16195

8. pyruvate:thiamin diphosphate acetaldehydetransferase (decarboxylating) (rxn00011_c0), EC 2.2.1.6, 4.1.3.18
   H+ + Pyruvate + TPP → CO2 + 2-Hydroxyethyl-ThPP  (cytosol)
   Genes: ((BCPNCO_16165 or BCPNCO_18665) and BCPNCO_16195) or BCPNCO_19235

9. (S)-2-Aceto-2-hydroxybutanoate pyruvate-lyase (carboxylating) (rxn03194_c0), EC 2.2.1.6, 4.1.3.18
   2-Hydroxyethyl-ThPP + 2-Oxobutyrate ⇌ TPP + 2-Aceto-2-hydroxybutanoate  (cytosol)
   Genes: (BCPNCO_16165 or BCPNCO_18665) and BCPNCO_16195

10. (S)-2-Aceto-2-hydroxybutanoate:NADP+ oxidoreductase (isomerizing) (rxn03436_c0), EC 1.1.1.86, 1.1.1.89
   2-Aceto-2-hydroxybutanoate ⇌ (R)-3-Hydroxy-3-methyl-2-oxopentanoate  (cytosol)
   Genes: BCPNCO_00510

11. (R)-2,3-Dihydroxy-3-methylpentanoate:NADP+ oxidoreductase (isomerizing) (rxn03435_c0), EC 1.1.1.86, 1.1.1.89
   NADP + 2,3-Dihydroxy-3-methylvalerate ⇌ H+ + NADPH + (R)-3-Hydroxy-3-methyl-2-oxopentanoate  (cytosol)
   Genes: BCPNCO_00510

12. ketol-acid reductoisomerase (2-Acetolactate) (rxn08764_c0), EC 1.1.1.86, 1.1.1.89
   H+ + NADPH + 2-Aceto-2-hydroxybutanoate ⇌ NADP + 2,3-Dihydroxy-3-methylvalerate  (cytosol)
   Genes: BCPNCO_00510

13. (R)-2,3-Dihydroxy-3-methylpentanoate hydro-lyase (rxn03437_c0), EC 4.2.1.9
   2,3-Dihydroxy-3-methylvalerate → H2O + 3MOP  (cytosol)
   Genes: BCPNCO_16170 or BCPNCO_18425

14. dihydroxy-acid dehydratase (2,3-dihydroxy-3-methylpentanoate) (rxn09889_c0), EC 4.2.1.9
   2,3-Dihydroxy-3-methylvalerate → H2O + (R)-2-Oxo-3-methylpentanoate  (cytosol)
   Genes: BCPNCO_16170 or BCPNCO_18425

15. pyruvate:2-oxobutanoate acetaldehydetransferase (decarboxylating) (rxn08043_c0), EC 2.2.1.6, 4.1.3.18
   H+ + Pyruvate + 2-Oxobutyrate → CO2 + 2-Aceto-2-hydroxybutanoate  (cytosol)
   Genes: (BCPNCO_16165 or BCPNCO_18665) and BCPNCO_16195

16. pyruvate:pyruvate acetaldehydetransferase (decarboxylating) (rxn15021_c0), EC 2.2.1.6, 4.1.3.18
   H+ + 2 Pyruvate → CO2 + (2S)-2-hydroxy-2-methyl-3-oxobutanoate  (cytosol)
   Genes: (BCPNCO_16165 or BCPNCO_18665) and BCPNCO_16195

17. (S)-2-Acetolactate methylmutase (rxn15511_c0), EC 1.1.1.86, 1.1.1.89
   (2S)-2-hydroxy-2-methyl-3-oxobutanoate ⇌ 2-Oxo-3-hydroxyisovalerate  (cytosol)
   Genes: BCPNCO_00510

18. (R)-2,3-Dihydroxy-3-methylbutanoate:NADP+ oxidoreductase (isomerizing) (rxn03068_c0), EC 1.1.1.86, 1.1.1.89
   NADP + 2,3-Dihydroxy-isovalerate ⇌ H+ + NADPH + 2-Oxo-3-hydroxyisovalerate  (cytosol)
   Genes: BCPNCO_00510

19. 2,3-Dihydroxy-3-methylbutanoate:NADP+ oxidoreductase (isomerizing) (rxn02186_c0), EC 1.1.1.86, 1.1.1.89
   H+ + ALCTT + NADPH → NADP + 2,3-Dihydroxy-isovalerate  (cytosol)
   Genes: BCPNCO_00510

20. 2,3-Dihydroxy-3-methylbutanoate hydro-lyase (rxn00898_c0), EC 4.2.1.9
   2,3-Dihydroxy-isovalerate → H2O + 3-Methyl-2-oxobutanoate  (cytosol)
   Genes: BCPNCO_16170 or BCPNCO_18425

21. (R)-2,3-Dihydroxy-3-methylbutanoate hydro-lyase (rxn15467_c0), EC 4.2.1.9
   (2R)-2,3-dihydroxy-3-methylbutanoate → H2O + 3-Methyl-2-oxobutanoate  (cytosol)
   Genes: BCPNCO_16170 or BCPNCO_18425